. (ModelSEED/MicrobiomeNotebooks): Amino sugar and nucleotide sugar metabolism
Organism: Blautia obeum ATCC 29174
11 reactions and 11 genes.
The model file names no subsystems; reactions are grouped by the subsystem or pathway that their identifiers have in BiGG, VMH, KEGG or MetaCyc, so a group may be only a fragment of its pathway.

1. CDPglucose 4,6-hydro-lyase (rxn01750_c0), EC 4.2.1.45
   CDP-glucose -> H2O + CDP-4-dehydro-6-deoxy-D-glucose  (cytosol)
   Genes: ADFNDI_01905

2. N-Acetylneuraminate pyruvate-lyase (N-acetyl-D-mannosamine-forming) (rxn01322_c0), EC 2.7.1.59, 4.1.3.3, 4.2.1.66
   Neu5Ac <-> Pyruvate + N-Acetyl-D-mannosamine  (cytosol)
   Genes: ADFNDI_01670

3. UDP-N-acetylmuramate:NADP+ oxidoreductase (rxn02285_c0), EC 1.1.1.158, 1.3.1.98
   NADP + UDP-MurNAc <-> NADPH + H+ + UDP-N-acetylglucosamine enolpyruvate  (cytosol)
   Genes: ADFNDI_12880 or ADFNDI_12880

4. Acetyl-CoA:D-glucosamine-1-phosphate N-acetyltransferase (rxn03638_c0), EC 2.3.1.157
   Acetyl-CoA + D-Glucosamine1-phosphate -> CoA + H+ + N-Acetyl-D-glucosamine1-phosphate  (cytosol)
   Genes: ADFNDI_10655

5. UTP:N-acetyl-alpha-D-glucosamine-1-phosphate uridylyltransferase (rxn00293_c0), EC 2.7.7.23
   UTP + N-Acetyl-D-glucosamine1-phosphate -> PPi + UDP-N-acetylglucosamine  (cytosol)
   Genes: ADFNDI_10655

6. Phosphoenolpyruvate:UDP-N-acetyl-D-glucosamine 1-carboxyvinyl-transferase (rxn00461_c0), EC 2.5.1.7
   UDP-N-acetylglucosamine + Phosphoenolpyruvate -> Phosphate + UDP-N-acetylglucosamine enolpyruvate  (cytosol)
   Genes: ADFNDI_00060 or ADFNDI_13940

7. UDP-N-acetyl-D-glucosamine 4-epimerase (rxn00295_c0), EC 5.1.3.2, 5.1.3.7
   UDP-N-acetylglucosamine -> UDP-N-acetyl-D-galactosamine  (cytosol)

8. ATP:N-acetyl-D-glucosamine 6-phosphotransferase (rxn00892_c0), EC 2.7.1.59
   ATP + N-Acetyl-D-glucosamine -> ADP + H+ + N-Acetyl-D-glucosamine 6-phosphate  (cytosol)
   Genes: ADFNDI_15850

9. N-Acetyl-D-glucosamine-6-phosphate amidohydrolase (rxn01484_c0), EC 3.5.1.25
   H2O + N-Acetyl-D-glucosamine 6-phosphate <-> Acetate + D-Glucosamine phosphate  (cytosol)
   Genes: ADFNDI_16155

10. D-glucosamine-6-phosphate aminohydrolase (ketol isomerizing) (rxn00552_c0), EC 3.5.99.6
   H2O + D-Glucosamine phosphate -> NH3 + D-fructose-6-phosphate  (cytosol)
   Genes: ADFNDI_03955

11. D-Glucosamine 1-phosphate 1,6-phosphomutase (rxn01485_c0), EC 5.4.2.10
   D-Glucosamine1-phosphate <-> D-Glucosamine phosphate  (cytosol)
   Genes: ADFNDI_12335 or ADFNDI_14400

Genes: ADFNDI_01905, ADFNDI_01670, ADFNDI_16155, ADFNDI_03955, ADFNDI_12880, ADFNDI_00060, ADFNDI_13940, ADFNDI_10655, ADFNDI_15850, ADFNDI_12335, ADFNDI_14400